One subsystem of blankName (saracardoso/Metabolic_Models), a genome-scale metabolic model of Homo sapiens: 40 reactions and 39 genes.

1. MAR03877, EC 3.3.1.1
   H2O + SAH => adenosine + homocysteine  (cytosol)
   Genes: AHCY or AHCYL2 or AHCYL1
   Evidence: PMID 8093102
   KEGG R00192; MetaNetX MNXR95492 Closed in the default model.

2. MAR03879, EC 4.2.1.22
   homocysteine + serine => H2O + L-cystathionine  (cytosol)
   Genes: CBS
   Evidence: PMID 681363
   Rhea 10113, 10112; KEGG R01290; MetaNetX MNXR97019

3. MAR03881, EC 4.4.1.1
   H2O + L-cystathionine => 2-oxobutyrate + cysteine + H+ + NH3  (cytosol)
   Genes: CTH
   Evidence: PMID 10212249, 629532
   Rhea 14006, 14005; KEGG R01001; MetaNetX MNXR97012 Closed in the default model.

4. MAR03912, EC 2.6.1.1, 2.6.1.3
   AKG + cysteine <=> glutamate + mercaptopyruvate  (cytosol)
   Genes: GOT1 or GOT2
   Evidence: PMID 7426616, 7719646
   KEGG R00895; MetaNetX MNXR96990

5. MAR05391, EC 2.6.1.5
   4-methylthio-2-oxobutanoic acid + glutamate => AKG + methionine  (cytosol)
   Genes: TAT
   KEGG R07396; MetaNetX MNXR95923 Closed in the default model.

6. MAR08066, EC 2.6.1.1, 2.6.1.3
   3-sulfopyruvate + glutamate <=> AKG + L-cysteate  (cytosol)
   Genes: GOT1 or GOT2
   KEGG R02433; MetaNetX MNXR95161

7. MAR03875, EC 2.5.1.6
   ATP + H2O + methionine => Pi + PPi + SAM  (cytosol)
   Genes: MAT2B or MAT1A or MAT2A
   Evidence: PMID 7213623
   KEGG R00177; MetaNetX MNXR101407 Closed in the default model.

8. MAR05390, EC 1.4.3.2
   H2O + methionine + O2 => 4-methylthio-2-oxobutanoic acid + H+ + H2O2 + NH3  (cytosol)
   Genes: IL4I1
   KEGG R00648; MetaNetX MNXR101478

9. Methionine Transaminase, EC 3.1.1.3
   methionine + pyruvate => alanine + 4-Methyl-Thio-Oxo-Butyrate  (cytosol)
   Evidence: PMID 1770796, 3689352, 7848263, 619045 Closed in the default model.

10. Methionine Decarboxylase, EC 3.1.1.3
   H+ + 4-Methyl-Thio-Oxo-Butyrate => CO2 + 3-Methyl-Thio-Propionate  (cytosol)
   Evidence: PMID 100496, 619045 Closed in the default model.

11. MAR03928, EC 2.8.1.2
   H+ + mercaptopyruvate + sulfite => H2S2O3 + pyruvate  (cytosol)
   Genes: MPST or TST
   Evidence: PMID 1953758, 851908
   KEGG R03105; MetaNetX MNXR105354, MNXR107950

12. MAR06515, EC 2.8.1.2
   mercaptopyruvate + sulfite => pyruvate + thiosulfate  (cytosol)
   Genes: MPST or TST
   KEGG R03105; MetaNetX MNXR107950

13. MAR06518, EC 2.8.1.2
   hydrogen-cyanide + mercaptopyruvate => H+ + pyruvate + thiocyanate  (cytosol)
   Genes: MPST or TST
   KEGG R03106; MetaNetX MNXR101422

14. MAR03995, EC 1.8.1.9
   cystine + H+ + NADPH <=> 2 cysteine + NADP+  (cytosol)
   Genes: ATG9B or TXNRD2 or TXNRD3 or TXNRD1
   Evidence: PMID 18042542
   KEGG R00116; MetaNetX MNXR105303

15. MAR04302, EC 4.4.1.1, 4.4.1.8
   cysteine + H2O => 2 H+ + H2S + NH3 + pyruvate  (cytosol)
   Genes: CTH
   Evidence: PMID 10212249, 629532
   KEGG R00782; MetaNetX MNXR105313, MNXR96994 Closed in the default model.

16. MAR04323, EC 4.2.1.22
   H+ + H2S + serine => cysteine + H2O  (cytosol)
   Genes: CBS
   Evidence: PMID 681363
   KEGG R00891; MetaNetX MNXR105314, MNXR96986

17. MAR08685
   3-mercaptolactate + cysteine + NAD+ => 3-mercaptolactate-cysteine-disulfide + H+ + NADH  (cytosol)
   MetaNetX MNXR101418 Closed in the default model.

18. L-Cysteine L-Homocysteine-Lyase (Deaminating), EC 4.4.1.1
   cysteine + H2O => H+ + H2S + NH4+ + pyruvate  (cytosol)
   Genes: CTH
   Evidence: PMID 10212249, 629532
   MetaNetX MNXR105313 Closed in the default model.

19. Formation of Sulfocysteine
   cysteine + H+ + sulfite => S-Sulfo-L-Cysteine  (cytosol)
   Evidence: PMID 2621485
   MetaNetX MNXR104355 Closed in the default model.

20. MAR03917, EC 2.1.1.13
   5-methyl-THF + homocysteine => H+ + methionine + THF  (cytosol)
   Genes: MTR
   Evidence: PMID 7961628, 9013615
   KEGG R00946; MetaNetX MNXR101481

21. MAR03920, EC 3.1.1.2
   H2O + homocysteine-thiolactone <=> H+ + homocysteine  (cytosol)
   Genes: PON1 or PON3 or PON2
   Evidence: PMID 12234471, 11226414
   MetaNetX MNXR103581

22. Formation of Homocystine
   2 GSH + L-Homocystine <=> GSSG + 2 homocysteine  (cytosol)
   Evidence: PMID 6808450, 24302617

23. MAR03919, EC 3.5.1.14
   H2O + N-acetylmethionine => acetate + methionine  (cytosol)
   Genes: ABHD14A-ACY1 or ACY1
   Evidence: PMID 9518469
   MetaNetX MNXR103709 Closed in the default model.

24. MAR03996, EC 1.8.1.6
   cystine + H+ + NADH => 2 cysteine + NAD+  (cytosol)
   KEGG R00892; MetaNetX MNXR106737 Closed in the default model.

25. MAR05381
   PAPS + thioredoxin => 2 H+ + oxidized thioredoxin + PAP + sulfite  (cytosol)
   Genes: SULT1A3
   KEGG R02021; MetaNetX MNXR102376 Closed in the default model.

26. MAR05385, EC 5.3.1.23
   methylthioribose-1p => S-methyl-5-thio-D-ribulose-1-phosphate  (cytosol)
   Genes: MRI1
   Rhea 19990, 19989; KEGG R04420; MetaNetX MNXR101759

27. MAR05386, EC 4.2.1.109
   S-methyl-5-thio-D-ribulose-1-phosphate => 2,3-diketo-5-methylthiopentyl-1-phosphate + H2O  (cytosol)
   Genes: APIP
   KEGG R07392; MetaNetX MNXR101445

28. Acireductone Synthase, EC 3.1.3.77
   2,3-diketo-5-methylthiopentyl-1-phosphate + H2O => 1,2-dihydroxy-5-(methylthio)pent-1-en-3-one + Pi  (cytosol)
   Genes: ENOPH1
   Evidence: PMID 21749716
   KEGG R07395; MetaNetX MNXR126089

29. Acireductone Dixoygenase 1, EC 1.13.11.54
   1,2-dihydroxy-5-(methylthio)pent-1-en-3-one + O2 => 4-methylthio-2-oxobutanoic acid + formate + 2 H+  (cytosol)
   Genes: ADI1
   Evidence: PMID 21749716
   Rhea 24505, 24504; KEGG R07364; MetaNetX MNXR95227

30. MAR05418, EC 2.3.1.1
   CoA + H+ + N-acetylmethionine => acetyl-CoA + methionine  (mitochondria)
   Genes: NAGS
   Evidence: PMID 12594532, 12459178
   MetaNetX MNXR103591 Closed in the default model.

31. MAR05419, EC 2.3.1.1
   CoA + H+ + N-acetyl-L-cysteine <=> acetyl-CoA + cysteine  (mitochondria)
   Genes: NAGS
   Evidence: PMID 8898873, 7126172
   MetaNetX MNXR103637

32. MAR06519, EC 1.1.1.27
   3-mercaptolactate + NAD+ => H+ + mercaptopyruvate + NADH  (cytosol)
   Genes: LDHB or UEVLD or LDHC or LDHAL6A or LDHAL6B
   KEGG R03104; MetaNetX MNXR107949 Closed in the default model.

33. MAR06520, EC 2.8.1.1
   hydrogen-cyanide + thiosulfate <=> H+ + sulfite + thiocyanate  (mitochondria)
   Genes: MPST or TST
   Evidence: PMID 1953758, 9070219
   KEGG R01931; MetaNetX MNXR96956

34. MAR04189, EC 1.8.3.1
   H2O + O2 + sulfite => H2O2 + sulfate  (mitochondria)
   Genes: SUOX
   Evidence: PMID 12763039, 16475804, 17459792
   Rhea 24601, 24600; KEGG R00533; MetaNetX MNXR104649

35. MAR08062
   dehydroalanine + NADPH + PAPS => L-cysteate + NADP+ + PAP  (cytosol)
   Genes: SULT1A3
   MetaNetX MNXR94779 Closed in the default model.

36. MAR08068, EC 1.1.1.37
   (S)-3-sulfolactate + NAD+ <=> 3-sulfopyruvate + H+ + NADH  (cytosol)
   Genes: MDH1 or MDH1B
   Rhea 28197, 28194; KEGG R05693; MetaNetX MNXR104442

37. MAR08069, EC 1.1.1.37
   (S)-3-sulfolactate + NAD+ <=> 3-sulfopyruvate + H+ + NADH  (mitochondria)
   Genes: MDH2
   Rhea 28197, 28194; KEGG R05693; MetaNetX MNXR104442

38. MAR08067, EC 2.6.1.1, 2.6.1.3
   3-sulfopyruvate + glutamate <=> AKG + L-cysteate  (mitochondria)
   Genes: GOT2
   KEGG R02433; MetaNetX MNXR95161

39. MAR08682
   cystine + 2 GSH => 2 cysteine + GSSG  (cytosol)
   MetaNetX MNXR97000 Closed in the default model.

40. Hypotaurine Oxidase, Extracellular
   O2 + 2 hypotaurine => 2 taurine  (extracellular)
   MetaNetX MNXR100764 Closed in the default model.

Genes: MAT2B, MAT1A, MAT2A, AHCY, AHCYL2, AHCYL1, CBS, CTH, GOT1, GOT2, MTR, ABHD14A-ACY1, ACY1, PON1, PON3, PON2, MPST, TST, ATG9B, TXNRD2, TXNRD3, TXNRD1, SUOX, SULT1A3, MRI1, APIP, ENOPH1, ADI1, IL4I1, TAT, NAGS, LDHB, UEVLD, LDHC, LDHAL6A, LDHAL6B, MDH1, MDH1B, MDH2

Subsystem: Cysteine and methionine metabolism